Inorganic Ion Transport and Metabolism in an organism or community that the file does not name
Subsystem of task4_part1 (Omid-SH/COBRA-toolbox), a genome-scale metabolic model of an organism or community that the file does not name. It holds 105 reactions.
The model file names no subsystems; reactions are grouped by the subsystem or pathway that their identifiers have in BiGG, VMH, KEGG or MetaCyc, so a group may be only a fragment of its pathway.

- Silver [cytosol] + H+ [extracellular space] => Silver [extracellular space] + H+ [cytosol]. Silver transport out via proton antiport, no gene assigned.
- Aerobactin minus Fe3 + Iron (Fe3+) => arbtn-fe3 in the extracellular space. Aerobactin Fe-loading reaction (spontaneous), no gene assigned.
- 2 arbtn-fe3 + FADH2 => 2 Aerobactin minus Fe3 + 2 Fe2+ + FAD + 2 H+ in the cytosol. Aerobactin reductase, no gene assigned.
- Aerobactin minus Fe3 [cytosol] + H+ [periplasm] => Aerobactin minus Fe3 [periplasm] + H+ [cytosol]. Aerobactin secretion (to periplasm), no gene assigned.
- Fe2+ [cytosol] + H+ [periplasm] => Fe2+ [periplasm] + H+ [cytosol]. Iron (Fe+2) transport out via proton antiport (periplasm), no gene assigned.
- Fe2+ [periplasm] + ATP C10H12N5O13P3 [cytosol] + H2O [cytosol] => ADP C10H12N5O10P2 [cytosol] + Fe2+ [cytosol] + H+ [cytosol] + Phosphate [cytosol]. Iron (II) transport via ABC system (periplasm), no gene assigned.
- Fe2+ [periplasm] + H+ [periplasm] => Fe2+ [cytosol] + H+ [cytosol]. Iron (II) transport in via proton symport (periplasm), no gene assigned.
- Fe2+ [periplasm] => Fe2+ [cytosol]. Iron (+2) transport in via permease (no H+), no gene assigned.
- 4 Fe2+ + 4 H+ + O2 => 4 Iron (Fe3+) + 2 H2O in the periplasm. Ferroxidase (EC 1.16.3.1), no gene assigned.
- Iron (Fe3+) [periplasm] + ATP C10H12N5O13P3 [cytosol] + H2O [cytosol] => ADP C10H12N5O10P2 [cytosol] + Iron (Fe3+) [cytosol] + H+ [cytosol] + Phosphate [cytosol]. Iron (III) transport via ABC system (periplasm to cytoplasm) (EC 3.6.3.30), no gene assigned.
- Reduced FMN + 2 arbtn-fe3 => FMN C17H19N4O9P + 2 Aerobactin minus Fe3 + 2 Fe2+ + 2 H+ in the cytosol. Aerobactin reductase, no gene assigned.
- Reduced riboflavin + 2 arbtn-fe3 => Riboflavin C17H20N4O6 + 2 Aerobactin minus Fe3 + 2 Fe2+ + 2 H+ in the cytosol. Aerobactin reductase, no gene assigned.
- Arsenate + 2 Reduced glutathione => Oxidized glutathione + Arsenite + H2O in the cytosol. Arsenate reductase (EC 1.20.4.1), no gene assigned.
- Calcium [cytosol] + H+ [periplasm] => Calcium [periplasm] + H+ [cytosol]. Calcium (Ca+2) transport out via proton antiport (periplasm), no gene assigned.
- Calcium [cytosol] + Sodium [periplasm] <=> Calcium [periplasm] + Sodium [cytosol]. Calcium / sodium antiporter (1:1), no gene assigned.
- 2 Chloride [periplasm] + H+ [cytosol] => 2 Chloride [cytosol] + H+ [periplasm]. Chloride transport out via proton antiport (2:1) (periplasm), no gene assigned.
- 2 Coprogen + FADH2 => 2 cpgn-un + FAD + 2 Fe2+ + 2 H+ in the cytosol. Coprogen(Fe(III)) reductase, no gene assigned.
- cpgn-un [cytosol] + H+ [periplasm] => cpgn-un [periplasm] + H+ [cytosol]. Coprogen unloaded secretion, no gene assigned.
- cpgn-un [periplasm] + H+ [periplasm] => cpgn-un [extracellular space] + H+ [cytosol]. Coprogen unloaded secretion (extracellular), no gene assigned.
- cpgn-un + Iron (Fe3+) => Coprogen in the extracellular space. Coprogen Fe-loading reaction (spontaneaous), no gene assigned.
- 2 Coprogen + Reduced FMN => 2 cpgn-un + 2 Fe2+ + FMN C17H19N4O9P + 2 H+ in the cytosol. Coprogen(Fe(III)) reductase, no gene assigned.
- 2 Coprogen + Reduced riboflavin => 2 cpgn-un + 2 Fe2+ + 2 H+ + Riboflavin C17H20N4O6 in the cytosol. Coprogen(Fe(III)) reductase, no gene assigned.
- Cu+ [cytosol] + ATP C10H12N5O13P3 [cytosol] + H2O [cytosol] => Cu+ [periplasm] + ADP C10H12N5O10P2 [cytosol] + H+ [cytosol] + Phosphate [cytosol]. Copper (Cu +1) ABC transporter (periplasm) (EC 3.6.3.54), no gene assigned.
- 4 Cu+ + 4 H+ + O2 => 4 Copper + 2 H2O in the periplasm. Cuprous Oxidase (Cu+1) (EC 1.16.3), no gene assigned.
- Copper [periplasm] => Copper [cytosol]. Copper transport in via permease (no H+), no gene assigned.
- Copper [cytosol] + ATP C10H12N5O13P3 [cytosol] + H2O [cytosol] => ADP C10H12N5O10P2 [cytosol] + Copper [periplasm] + H+ [cytosol] + Phosphate [cytosol]. Copper (Cu+2) ABC transporter (periplasm) (EC 3.6.3, 3.6.3.4), no gene assigned.
- Hydrogen cyanide + Thiosulfate => Sulfite + Thiocyanate + H+ in the periplasm. Cyanide sulfurtransferase (periplasmic) (EC 2.8.1.1), no gene assigned.
- Isethionic acid + Reduced FMN + O2 => FMN C17H19N4O9P + Glycolaldehyde + H2O + H+ + Sulfite in the cytosol. FMNH2-dependent monooxygenase (EC 1.14.14.5), no gene assigned.
- Methanesulfonate + Reduced FMN + O2 => Formaldehyde + FMN C17H19N4O9P + H2O + H+ + Sulfite in the cytosol. FMNH2-dependent monooxygenase (methanesulfonate) (EC 1.14.14.34, 1.14.14.5, 1.14.14.), no gene assigned.
- Ethanesulfonate + Reduced FMN + O2 => Acetaldehyde + FMN C17H19N4O9P + H2O + H+ + Sulfite in the cytosol. FMNH2-dependent monooxygenase (ethanesulfonate), no gene assigned.
- Butanesulfonate + Reduced FMN + O2 => Butanal C4H8O + FMN C17H19N4O9P + H2O + H+ + Sulfite in the cytosol. FMNH2-dependent monooxygenase (butanesulfonate) (EC 1.14.14.5), no gene assigned.
- Sulfoacetate + Reduced FMN + O2 => Glyoxylate + FMN C17H19N4O9P + H2O + H+ + Sulfite in the cytosol. FMNH2-dependent monooxygenase (sulfoacetate), no gene assigned.
- Fe(III)dicitrate [periplasm] + ATP C10H12N5O13P3 [cytosol] + H2O [cytosol] => ADP C10H12N5O10P2 [cytosol] + 2 Citrate [cytosol] + Iron (Fe3+) [cytosol] + H+ [cytosol] + Phosphate [cytosol]. Iron transport from ferric-dicitrate via ABC system (periplasm), no gene assigned.
- Ferric 2,3-dihydroxybenzoylserine [periplasm] + ATP C10H12N5O13P3 [cytosol] + H2O [cytosol] => ADP C10H12N5O10P2 [cytosol] + Ferric 2,3-dihydroxybenzoylserine [cytosol] + H+ [cytosol] + Phosphate [cytosol]. Ferric 2,3-dihydroxybenzoylserine transport via ABC system (periplasm), no gene assigned.
- Ferric 2,3-dihydroxybenzoylserine => 2,3-dihydroxybenzoylserine + Iron (Fe3+) in the cytosol. Release of Fe(III) from ferric 2,3-dihydroxybenzoylserine, no gene assigned.
- Fe(III)hydroxamate [periplasm] + ATP C10H12N5O13P3 [cytosol] + H2O [cytosol] => Fe(III)hydroxamate [cytosol] + ADP C10H12N5O10P2 [cytosol] + H+ [cytosol] + Phosphate [cytosol]. Ferric-dicitrate transport via ABC system (periplasm), no gene assigned.
- FADH2 + 2 Fe(III)hydroxamate => 2 fe3hox-un + FAD + 2 Fe2+ + 2 H+ in the cytosol. Fe(III)hydroxamate reductase, no gene assigned.
- fe3hox-un [cytosol] + H+ [periplasm] => fe3hox-un [periplasm] + H+ [cytosol]. Fe(III)hydroxamate unloaded secretion, no gene assigned.
- fe3hox-un [periplasm] + H+ [periplasm] => fe3hox-un [extracellular space] + H+ [cytosol]. Fe(III)hydroxamate unloaded secretion (extracellular), no gene assigned.
- Iron (Fe3+) + fe3hox-un => Fe(III)hydroxamate in the extracellular space. Fe(III) hydroxamate Fe-loading reaction (spontaneaous), no gene assigned.
- 2 Fe(III)hydroxamate + Reduced FMN => 2 Fe2+ + 2 fe3hox-un + FMN C17H19N4O9P + 2 H+ in the cytosol. Fe(III)hydroxamate reductase, no gene assigned.
- 2 Fe(III)hydroxamate + Reduced riboflavin => 2 Fe2+ + 2 fe3hox-un + 2 H+ + Riboflavin C17H20N4O6 in the cytosol. Fe(III)hydroxamate reductase, no gene assigned.
- Ferrichrome [periplasm] + ATP C10H12N5O13P3 [cytosol] + H2O [cytosol] => Ferrichrome [cytosol] + ADP C10H12N5O10P2 [cytosol] + H+ [cytosol] + Phosphate [cytosol]. Ferrichrome transport via ABC system (periplasm) (EC 3.6.3.34), no gene assigned.
- FADH2 + 2 Ferrichrome => 2 fecrm-un + FAD + 2 Fe2+ + 2 H+ in the cytosol. Ferrichrome reductase, no gene assigned.
- fecrm-un [cytosol] + H+ [periplasm] => fecrm-un [periplasm] + H+ [cytosol]. Ferrichrome (minus Fe) secretion (to periplasm), no gene assigned.
- fecrm-un [periplasm] + H+ [periplasm] => fecrm-un [extracellular space] + H+ [cytosol]. Ferrichrome (minus Fe) secretion (to extracellular), no gene assigned.
- Iron (Fe3+) + fecrm-un => Ferrichrome in the extracellular space. Ferrichrome Fe(III)-loading reaction (spontaneous), no gene assigned.
- 2 Ferrichrome + Reduced FMN => 2 Fe2+ + 2 fecrm-un + FMN C17H19N4O9P + 2 H+ in the cytosol. Ferrichrome reductase, no gene assigned.
- 2 Ferrichrome + Reduced riboflavin => 2 Fe2+ + 2 fecrm-un + 2 H+ + Riboflavin C17H20N4O6 in the cytosol. Ferrichrome reductase, no gene assigned.
- Fe-enterobactin [periplasm] + ATP C10H12N5O13P3 [cytosol] + H2O [cytosol] => ADP C10H12N5O10P2 [cytosol] + Fe-enterobactin [cytosol] + H+ [cytosol] + Phosphate [cytosol]. Fe-enterobactin transport via ABC system (periplasm) (EC 3.6.3.34), no gene assigned.
- Fe-enterobactin + 3 H2O => Iron (Fe3+) + 3 2,3-dihydroxybenzoylserine + 3 H+ in the cytosol. Enterochelin Esterase (Fe containing), no gene assigned.
- FADH2 + 2 Fe-enterobactin => 2 Enterochelin + FAD + 2 Fe2+ + 2 H+ in the cytosol. Fe-enterobactin reduction (Fe(III)-unloading), no gene assigned.
- Enterochelin + 3 H2O => 3 2,3-dihydroxybenzoylserine + 3 H+ in the cytosol. Enterochelin Esterase (EC 3.1.1), no gene assigned.
- 2 Fe-enterobactin + Reduced FMN => 2 Enterochelin + 2 Fe2+ + FMN C17H19N4O9P + 2 H+ in the cytosol. Fe-enterobactin reduction (Fe(III)-unloading), no gene assigned.
- 2 Fe-enterobactin + Reduced riboflavin => 2 Enterochelin + 2 Fe2+ + 2 H+ + Riboflavin C17H20N4O6 in the cytosol. Fe-enterobactin reduction (Fe(III)-unloading), no gene assigned.
- Enterochelin [periplasm] + H+ [periplasm] => Enterochelin [extracellular space] + H+ [cytosol]. Enterochelin transport (secretion periplasm), no gene assigned.
- Enterochelin + Iron (Fe3+) => Fe-enterobactin in the extracellular space. Enterobactin Fe(III) binding (spontaneous), no gene assigned.
- Generic ferrioxamine-Fe-III [periplasm] + ATP C10H12N5O13P3 [cytosol] + H2O [cytosol] => Generic ferrioxamine-Fe-III [cytosol] + ADP C10H12N5O10P2 [cytosol] + H+ [cytosol] + Phosphate [cytosol]. Ferroxamine transport via ABC system (periplasm), no gene assigned.
- FADH2 + 2 Generic ferrioxamine-Fe-III => 2 feoxam-un + FAD + 2 Fe2+ + 2 H+ in the cytosol. Ferroxamine reductase, no gene assigned.
- feoxam-un [cytosol] + H+ [periplasm] => feoxam-un [periplasm] + H+ [cytosol]. Ferroxamine (minus Fe3) secretion (to periplasm), no gene assigned.
- feoxam-un [periplasm] + H+ [periplasm] => feoxam-un [extracellular space] + H+ [cytosol]. Ferroxamine (minus Fe3) secretion (to extracellular), no gene assigned.
- Iron (Fe3+) + feoxam-un => Generic ferrioxamine-Fe-III in the extracellular space. Ferroxamine Fe3-loading reaction (spontaneous), no gene assigned.
- 2 Generic ferrioxamine-Fe-III + Reduced FMN => 2 Fe2+ + 2 feoxam-un + FMN C17H19N4O9P + 2 H+ in the cytosol. Ferroxamine reductase, no gene assigned.
- 2 Generic ferrioxamine-Fe-III + Reduced riboflavin => 2 Fe2+ + 2 feoxam-un + 2 H+ + Riboflavin C17H20N4O6 in the cytosol. Ferroxamine reductase, no gene assigned.
- Hydrogen sulfide + 2 O2 => Sulfate + 2 H+ in the cytosol. Hydrogen sulfide oxidation, no gene assigned.
- Mercury charged 2 Hg [cytosol] + ATP C10H12N5O13P3 [cytosol] + H2O [cytosol] => Mercury charged 2 Hg [periplasm] + ADP C10H12N5O10P2 [cytosol] + H+ [cytosol] + Phosphate [cytosol]. Mercury (Hg+2) ABC transporter (periplasm), no gene assigned.
- H+ [periplasm] + Mercury charged 2 Hg [cytosol] => H+ [cytosol] + Mercury charged 2 Hg [periplasm]. Mercury (Hg+2) transport out via proton antiport (periplasm), no gene assigned.
- Magnesium [periplasm] + 2 H+ [cytosol] <=> Magnesium [cytosol] + 2 H+ [periplasm]. Magnesium (Mg+2) transport in/out via proton antiport (periplasm), no gene assigned.
- Magnesium [periplasm] => Magnesium [cytosol]. Magnesium (+2) transport in via diffusion, no gene assigned.
- ATP C10H12N5O13P3 [cytosol] + H2O [cytosol] + Magnesium [periplasm] => ADP C10H12N5O10P2 [cytosol] + H+ [cytosol] + Magnesium [cytosol] + Phosphate [cytosol]. Magnesium (Mg+2) ABC transporter (ubtake, periplasm) (EC 3.6.3.2), no gene assigned.
- Molybdate [periplasm] + ATP C10H12N5O13P3 [cytosol] + H2O [cytosol] => Molybdate [cytosol] + ADP C10H12N5O10P2 [cytosol] + H+ [cytosol] + Phosphate [cytosol]. Molybdate transport via ABC system (periplasm) (EC 3.6.3.29), no gene assigned.
- Nitrous oxide [periplasm] <=> Nitrous oxide [cytosol]. Nitrious oxide transport (diffusion), no gene assigned.
- 3 H+ [periplasm] + 2 Sodium [cytosol] => 3 H+ [cytosol] + 2 Sodium [periplasm]. Sodium proton antiporter (H:NA is 1.5) (periplasm), no gene assigned.
- 2 H+ [periplasm] + Sodium [cytosol] => 2 H+ [cytosol] + Sodium [periplasm]. Sodium proton antiporter (H:NA is 2) (periplasm), no gene assigned.
- H+ [periplasm] + Sodium [cytosol] => H+ [cytosol] + Sodium [periplasm]. Sodium transport out via proton antiport (cytoplasm to periplasm), no gene assigned.
- Ammonium [periplasm] <=> Ammonium [cytosol]. Ammonia reversible transport (periplasm), no gene assigned.
- Nitric oxide [periplasm] <=> Nitric oxide [cytosol]. NO transport (diffusion), no gene assigned.
- O2 [periplasm] <=> O2 [cytosol]. O2 transport via diffusion (periplasm), no gene assigned.
- H+ [periplasm] + Phosphate [periplasm] <=> H+ [cytosol] + Phosphate [cytosol]. Phosphate reversible transport via symport (periplasm), no gene assigned.
- ATP C10H12N5O13P3 [cytosol] + H2O [cytosol] + Phosphate [periplasm] => ADP C10H12N5O10P2 [cytosol] + H+ [cytosol] + 2 Phosphate [cytosol]. Phosphate transport via ABC system (uptake, periplasm) (EC 3.6.3.27), no gene assigned.
- Sulfur dioxide [periplasm] <=> Sulfur dioxide [cytosol]. SO2 transport via diffusion (periplasm), no gene assigned.
- ATP C10H12N5O13P3 [cytosol] + H2O [cytosol] + Sulfate [periplasm] => ADP C10H12N5O10P2 [cytosol] + H+ [cytosol] + Phosphate [cytosol] + Sulfate [cytosol]. Sulfate transport via ABC system (periplasm) (EC 3.6.3.25), no gene assigned.
- ATP C10H12N5O13P3 [cytosol] + H2O [cytosol] + Thiosulfate [periplasm] => ADP C10H12N5O10P2 [cytosol] + H+ [cytosol] + Phosphate [cytosol] + Thiosulfate [cytosol]. Thiosulfate transport via ABC system (periplasm) (EC 3.6.3.25), no gene assigned.
- Tungstate [periplasm] + ATP C10H12N5O13P3 [cytosol] + H2O [cytosol] => Tungstate [cytosol] + ADP C10H12N5O10P2 [cytosol] + H+ [cytosol] + Phosphate [cytosol]. Tungstate transport via ABC system (periplasm) (EC 3.6.3.55), no gene assigned.
- Cadmium [cytosol] + ATP C10H12N5O13P3 [cytosol] + H2O [cytosol] => Cadmium [periplasm] + ADP C10H12N5O10P2 [cytosol] + H+ [cytosol] + Phosphate [cytosol]. Cadmium (Cd+2) ABC transporter (periplasm) (EC 3.6.3.3, 3.6.3.46), no gene assigned.
- Cadmium [periplasm] => Cadmium [cytosol]. Cadmium (+2) transport in via permease (no H+), no gene assigned.
- Cadmium [cytosol] + H+ [periplasm] => Cadmium [periplasm] + H+ [cytosol]. Cadmium (Cd+2) transport out via proton antiport (periplasm), no gene assigned.
- Co2+ [cytosol] + ATP C10H12N5O13P3 [cytosol] + H2O [cytosol] => Co2+ [periplasm] + ADP C10H12N5O10P2 [cytosol] + H+ [cytosol] + Phosphate [cytosol]. Cobalt (Co+2) ABC transporter (periplasm), no gene assigned.
- Co2+ [periplasm] => Co2+ [cytosol]. Cobalt transport in via permease (no H+), no gene assigned.
- Co2+ [cytosol] + H+ [periplasm] => Co2+ [periplasm] + H+ [cytosol]. Cobalt (Co+2) transport out via proton antiport (periplasm), no gene assigned.
- Potassium [periplasm] + ATP C10H12N5O13P3 [cytosol] + H2O [cytosol] => Potassium [cytosol] + ADP C10H12N5O10P2 [cytosol] + H+ [cytosol] + Phosphate [cytosol]. Potassium ABC transporter (periplasm) (EC 3.6.3.10, 3.6.3.12), no gene assigned.
- H+ [periplasm] + Potassium [cytosol] => H+ [cytosol] + Potassium [periplasm]. Potassium transport out via proton antiport (periplasm), no gene assigned.
- H+ [periplasm] + Potassium [periplasm] => H+ [cytosol] + Potassium [cytosol]. Potassium transport in via proton symport (periplasm), no gene assigned.
- Manganese [cytosol] + H+ [periplasm] => Manganese [periplasm] + H+ [cytosol]. Manganese (Mn+2) transport out via proton antiport (periplasm), no gene assigned.
- Manganese [periplasm] => Manganese [cytosol]. Manganese transport in via permease (no H+), no gene assigned.
- Nickel [cytosol] + ATP C10H12N5O13P3 [cytosol] + H2O [cytosol] => Nickel [periplasm] + ADP C10H12N5O10P2 [cytosol] + H+ [cytosol] + Phosphate [cytosol]. Nickle (Ni+2) ABC transporter (periplasm) (EC 3.6.3.24), no gene assigned.
- Nickel [periplasm] => Nickel [cytosol]. Nickel (+2) transport in via permease (no H+), no gene assigned.
- H+ [periplasm] + Nickel [cytosol] => H+ [cytosol] + Nickel [periplasm]. Nickle (Ni+2) transport out via proton antiport (periplasm), no gene assigned.
- ATP C10H12N5O13P3 [cytosol] + H2O [cytosol] + Nickel [periplasm] => ADP C10H12N5O10P2 [cytosol] + H+ [cytosol] + Nickel [cytosol] + Phosphate [cytosol]. Nickel transport via ABC system (uptake, periplasm) (EC 3.6.3.24), no gene assigned.
- Nitrite [periplasm] + H+ [periplasm] => Nitrite [cytosol] + H+ [cytosol]. Nitrite transport in via proton symport, reversible (periplasm), no gene assigned. Closed in the default model.
- Nitrite [cytosol] + Nitrate [periplasm] => Nitrite [periplasm] + Nitrate [cytosol]. Nitrate transport in via nitrite antiport (periplasm), no gene assigned.
- Zinc [cytosol] + ATP C10H12N5O13P3 [cytosol] + H2O [cytosol] => Zinc [periplasm] + ADP C10H12N5O10P2 [cytosol] + H+ [cytosol] + Phosphate [cytosol]. Zinc (Zn+2) ABC transporter, efflux (periplasm) (EC 3.6.3.5), no gene assigned.
- Zinc [periplasm] => Zinc [cytosol]. Zinc transport in via permease (no H+), no gene assigned.
- H+ [periplasm] + Zinc [cytosol] => H+ [cytosol] + Zinc [periplasm]. Zinc (Zn+2) transport out via proton antiport (periplasm), no gene assigned.
- ATP C10H12N5O13P3 [cytosol] + H2O [cytosol] + Zinc [periplasm] => ADP C10H12N5O10P2 [cytosol] + H+ [cytosol] + Phosphate [cytosol] + Zinc [cytosol]. Zinc (Zn+2) transport via ABC system (periplasm) (EC 3.6.3.5), no gene assigned.